Pathway: Degradation of aromatic compounds - Vreelandella piezotolerans
KEGG pathway hpiz01220
Organism: Vreelandella piezotolerans (Prokaryotes > Bacteria > other Gammaproteobacteria > Vreelandella)
Derived from the reference map by orthology, which does not show that the pathway is active here.
Class: Pathway map

Microorganisms are known to be capable of degrading diverse chemical substances including man-made chemicals in the environment that are mostly aromatic compounds. This diagram illustrates combination patterns of reaction modules for biodegradation of aromatic compounds, consisting of three main types of ring dihydroxylation modules, followed by meta- or ortho-cleavage modules, together with an optional preprocessing module for converting methyl group to carboxyl group on the aromatic ring.

## Benzoate degradation, benzoate => catechol / methylbenzoate => methylcatechol (module M00551, complete in this genome)
Step 1: Benzoate => (1R,6S)-1,6-Dihydroxycyclohexa-2,4-diene-1-carboxylate. Benzoate + NADH + H+ + Oxygen <=> (1R,6S)-1,6-Dihydroxycyclohexa-2,4-diene-1-carboxylate + NAD+ (R05621, EC 1.14.12.10). Catalysed by benzoate/toluate 1,2-dioxygenase subunit alpha: GYM47_16260, GYM47_16290; benzoate/toluate 1,2-dioxygenase subunit beta: benB (GYM47_16255), benB (GYM47_16285); benzoate/toluate 1,2-dioxygenase reductase component: GYM47_16280.
Step 2: (1R,6S)-1,6-Dihydroxycyclohexa-2,4-diene-1-carboxylate => Catechol. (1R,6S)-1,6-Dihydroxycyclohexa-2,4-diene-1-carboxylate + NAD+ <=> Catechol + NADH + CO2 + H+ (R00813, EC 1.3.1.25). Catalysed by dihydroxycyclohexadiene carboxylate dehydrogenase: GYM47_16275.
Step 3: New starting compound: Toluate => cis-1,2-Dihydroxy-4-methylcyclohexa-3,5-diene-1-carboxylate. Toluate + Oxygen + NADH + H+ <=> cis-1,2-Dihydroxy-4-methylcyclohexa-3,5-diene-1-carboxylate + NAD+ (R05290, EC 1.14.12.-). Catalysed by benzoate/toluate 1,2-dioxygenase subunit alpha: GYM47_16260, GYM47_16290; benzoate/toluate 1,2-dioxygenase subunit beta: benB; benzoate/toluate 1,2-dioxygenase reductase component: GYM47_16280.
Step 4: cis-1,2-Dihydroxy-4-methylcyclohexa-3,5-diene-1-carboxylate => 4-Methylcatechol. cis-1,2-Dihydroxy-4-methylcyclohexa-3,5-diene-1-carboxylate + NAD+ <=> 4-Methylcatechol + CO2 + NADH + H+ (R05292, EC 1.3.1.67). Catalysed by dihydroxycyclohexadiene carboxylate dehydrogenase: GYM47_16275.
Step 5: New starting compound: o-Toluate => 1,2-Dihydroxy-6-methylcyclohexa-3,5-dienecarboxylate. o-Toluate + Oxygen + NADH + H+ <=> 1,2-Dihydroxy-6-methylcyclohexa-3,5-dienecarboxylate + NAD+ (R05428, EC 1.14.12.-). Catalysed by benzoate/toluate 1,2-dioxygenase subunit alpha: GYM47_16260, GYM47_16290; benzoate/toluate 1,2-dioxygenase subunit beta: benB; benzoate/toluate 1,2-dioxygenase reductase component: GYM47_16280.
Step 6: 1,2-Dihydroxy-6-methylcyclohexa-3,5-dienecarboxylate => 2,3-Dihydroxytoluene. 1,2-Dihydroxy-6-methylcyclohexa-3,5-dienecarboxylate + NAD+ <=> 2,3-Dihydroxytoluene + NADH + CO2 + H+ (R05314, EC 1.3.1.68). Catalysed by dihydroxycyclohexadiene carboxylate dehydrogenase: GYM47_16275.
Step 7: New starting compound: m-Methylbenzoate => 1,6-Dihydroxy-5-methylcyclohexa-2,4-dienecarboxylate. m-Methylbenzoate + NADH + Oxygen + H+ <=> 1,6-Dihydroxy-5-methylcyclohexa-2,4-dienecarboxylate + NAD+ (R05665, EC 1.14.12.-). Catalysed by benzoate/toluate 1,2-dioxygenase subunit alpha: GYM47_16260, GYM47_16290; benzoate/toluate 1,2-dioxygenase subunit beta: benB; benzoate/toluate 1,2-dioxygenase reductase component: GYM47_16280.
Step 8: 1,6-Dihydroxy-5-methylcyclohexa-2,4-dienecarboxylate => 2,3-Dihydroxytoluene. 1,6-Dihydroxy-5-methylcyclohexa-2,4-dienecarboxylate + NAD+ <=> 2,3-Dihydroxytoluene + CO2 + NADH + H+ (R05309, EC 1.3.1.-). Catalysed by dihydroxycyclohexadiene carboxylate dehydrogenase: GYM47_16275.

## Catechol ortho-cleavage, catechol => 3-oxoadipate (module M00568, complete in this genome)
Step 1: Catechol => cis,cis-Muconate. Catechol + Oxygen <=> cis,cis-Muconate (R00817, EC 1.13.11.1). Catalysed by catechol 1,2-dioxygenase: catA (GYM47_16265), catA (GYM47_16295).
Step 2: cis,cis-Muconate <=> (S)-5-Oxo-2,5-dihydrofuran-2-acetate (R06989, EC 5.5.1.1). Catalysed by muconate cycloisomerase: GYM47_16305.
Step 3: (S)-5-Oxo-2,5-dihydrofuran-2-acetate <=> 2-Oxo-2,3-dihydrofuran-5-acetate (R06990, EC 5.3.3.4). Catalysed by muconolactone D-isomerase: catC (GYM47_16300).
Step 4: 2-Oxo-2,3-dihydrofuran-5-acetate => 3-Oxoadipate. 2-Oxo-2,3-dihydrofuran-5-acetate + H2O <=> 3-Oxoadipate (R02991, EC 3.1.1.24). Catalysed by 3-oxoadipate enol-lactonase / 4-carboxymuconolactone decarboxylase: GYM47_17235.

## Further reactions
4-Methylcatechol => 3-Methyl-cis,cis-hexadienedioate. 4-Methylcatechol + Oxygen <=> 3-Methyl-cis,cis-hexadienedioate (R05299, EC 1.13.11.1). Catalysed by catechol 1,2-dioxygenase: catA.
3-Methyl-cis,cis-hexadienedioate <=> 3-Methylmuconolactone (R09229, EC 5.5.1.1). Catalysed by muconate cycloisomerase: GYM47_16305.
Toluate => cis-1,2-Dihydroxy-4-methylcyclohexa-3,5-diene-1-carboxylate. Toluate + Oxygen + NADPH + H+ <=> cis-1,2-Dihydroxy-4-methylcyclohexa-3,5-diene-1-carboxylate + NADP+ (R05291, EC 1.14.12.-). Catalysed by benzoate/toluate 1,2-dioxygenase subunit alpha: GYM47_16260, GYM47_16290; benzoate/toluate 1,2-dioxygenase subunit beta: benB; benzoate/toluate 1,2-dioxygenase reductase component: GYM47_16280.
cis-1,2-Dihydroxy-4-methylcyclohexa-3,5-diene-1-carboxylate => 4-Methylcatechol. cis-1,2-Dihydroxy-4-methylcyclohexa-3,5-diene-1-carboxylate + NADP+ <=> 4-Methylcatechol + CO2 + NADPH + H+ (R05293, EC 1.3.1.67). Catalysed by dihydroxycyclohexadiene carboxylate dehydrogenase: GYM47_16275.
3,4-Dihydroxybenzoate => 3-Carboxy-cis,cis-muconate. 3,4-Dihydroxybenzoate + Oxygen <=> 3-Carboxy-cis,cis-muconate (R01631, EC 1.13.11.3). Catalysed by protocatechuate 3,4-dioxygenase, alpha subunit: pcaG (GYM47_17225); protocatechuate 3,4-dioxygenase, beta subunit: pcaH (GYM47_17230).
3-Carboxy-cis,cis-muconate => 2-Carboxy-2,5-dihydro-5-oxofuran-2-acetate. 2-Carboxy-2,5-dihydro-5-oxofuran-2-acetate <=> 3-Carboxy-cis,cis-muconate (R03307, EC 5.5.1.2). Catalysed by 3-carboxy-cis,cis-muconate cycloisomerase: GYM47_17255.
2-Carboxy-2,5-dihydro-5-oxofuran-2-acetate => 2-Oxo-2,3-dihydrofuran-5-acetate. 2-Carboxy-2,5-dihydro-5-oxofuran-2-acetate <=> 2-Oxo-2,3-dihydrofuran-5-acetate + CO2 (R03470, EC 4.1.1.44). Catalysed by 3-oxoadipate enol-lactonase / 4-carboxymuconolactone decarboxylase: GYM47_17235.
4-Hydroxybenzoate => 3,4-Dihydroxybenzoate. 4-Hydroxybenzoate + Oxygen + NADPH + H+ <=> 3,4-Dihydroxybenzoate + NADP+ + H2O (R01298, EC 1.14.13.2). Catalysed by p-hydroxybenzoate 3-monooxygenase: pobA (GYM47_17200).
Benzoate => (1R,6S)-1,6-Dihydroxycyclohexa-2,4-diene-1-carboxylate. Benzoate + NADPH + H+ + Oxygen <=> (1R,6S)-1,6-Dihydroxycyclohexa-2,4-diene-1-carboxylate + NADP+ (R05622, EC 1.14.12.10). Catalysed by benzoate/toluate 1,2-dioxygenase subunit alpha: GYM47_16260, GYM47_16290; benzoate/toluate 1,2-dioxygenase subunit beta: benB; benzoate/toluate 1,2-dioxygenase reductase component: GYM47_16280.
Salicylate => Catechol. Salicylate + Oxygen + NADH + H+ <=> Catechol + CO2 + NAD+ + H2O (R00818, EC 1.14.13.1). Catalysed by salicylate hydroxylase: salA (GYM47_16310).
Phenol => 4-Hydroxybenzoate. 4-Hydroxybenzoate <=> Phenol + CO2 (R01238, EC 4.1.1.61). Catalysed by flavin prenyltransferase: GYM47_07300.
1-Hydroxy-2-naphthoate => Naphthalene-1,2-diol. 1-Hydroxy-2-naphthoate + NADH + H+ + Oxygen <=> Naphthalene-1,2-diol + CO2 + NAD+ + H2O (R05632, EC 1.14.13.1). Catalysed by salicylate hydroxylase: salA.
3-Methylsalicylate => 2,3-Dihydroxytoluene. 3-Methylsalicylate + Oxygen + NADH + H+ <=> 2,3-Dihydroxytoluene + NAD+ + CO2 + H2O (R06915, EC 1.14.13.1). Catalysed by salicylate hydroxylase: salA.
1-Hydroxymethylnaphthalene => 1-Naphthaldehyde. 1-Hydroxymethylnaphthalene + NAD+ <=> 1-Naphthaldehyde + NADH + H+ (R06917, EC 1.1.1.1). Catalysed by S-(hydroxymethyl)glutathione dehydrogenase / alcohol dehydrogenase: GYM47_13230.
(2-Naphthyl)methanol => 2-Naphthaldehyde. (2-Naphthyl)methanol + NAD+ <=> 2-Naphthaldehyde + NADH + H+ (R06927, EC 1.1.1.1). Catalysed by S-(hydroxymethyl)glutathione dehydrogenase / alcohol dehydrogenase: GYM47_13230.
2-Fluorobenzoate => 6-Fluorocyclohexadiene-cis,cis-1,2-diol-1-carboxylate. 2-Fluorobenzoate + NADH + H+ + Oxygen <=> 6-Fluorocyclohexadiene-cis,cis-1,2-diol-1-carboxylate + NAD+ (R08101, EC 1.14.12.10). Catalysed by benzoate/toluate 1,2-dioxygenase subunit alpha: GYM47_16260, GYM47_16290; benzoate/toluate 1,2-dioxygenase subunit beta: benB; benzoate/toluate 1,2-dioxygenase reductase component: GYM47_16280.
3-Fluorobenzoate => 5-Fluorocyclohexadiene-cis,cis-1,2-diol-1-carboxylate. 3-Fluorobenzoate + NADH + H+ + Oxygen <=> 5-Fluorocyclohexadiene-cis,cis-1,2-diol-1-carboxylate + NAD+ (R08109, EC 1.14.12.10). Catalysed by benzoate/toluate 1,2-dioxygenase subunit alpha: GYM47_16260, GYM47_16290; benzoate/toluate 1,2-dioxygenase subunit beta: benB; benzoate/toluate 1,2-dioxygenase reductase component: GYM47_16280.
5-Fluorocyclohexadiene-cis,cis-1,2-diol-1-carboxylate => 4-Fluorocatechol. 5-Fluorocyclohexadiene-cis,cis-1,2-diol-1-carboxylate + NAD+ <=> 4-Fluorocatechol + NADH + CO2 + H+ (R08112, EC 1.3.1.25). Catalysed by dihydroxycyclohexadiene carboxylate dehydrogenase: GYM47_16275.
4-Fluorobenzoate => 4-Fluorocyclohexadiene-cis,cis-1,2-diol-1-carboxylate. 4-Fluorobenzoate + NADH + H+ + Oxygen <=> 4-Fluorocyclohexadiene-cis,cis-1,2-diol-1-carboxylate + NAD+ (R08110, EC 1.14.12.10). Catalysed by benzoate/toluate 1,2-dioxygenase subunit alpha: GYM47_16260, GYM47_16290; benzoate/toluate 1,2-dioxygenase subunit beta: benB; benzoate/toluate 1,2-dioxygenase reductase component: GYM47_16280.
4-Fluorocyclohexadiene-cis,cis-1,2-diol-1-carboxylate => 4-Fluorocatechol. 4-Fluorocyclohexadiene-cis,cis-1,2-diol-1-carboxylate + NAD+ <=> 4-Fluorocatechol + NADH + CO2 + H+ (R08113, EC 1.3.1.25). Catalysed by dihydroxycyclohexadiene carboxylate dehydrogenase: GYM47_16275.

## Modules complete in this genome
Benzoate degradation, benzoate => catechol / methylbenzoate => methylcatechol (M00551)
Catechol ortho-cleavage, catechol => 3-oxoadipate (M00568)
